One subsystem of AGORA2 Micrococcus luteus NCTC 2665, a genome-scale metabolic model of Micrococcus luteus NCTC 2665, version 2.01: 41 reactions and 37 genes.
Reactions are grouped by the subsystem they have in other AGORA2 strains.

reaction | equation | compartment | EC | gene rule | PMID
(S)-2-methylbutanoyl-CoA:enzyme N6-(dihydrolipoyl)lysine S-(2-methylbutanoyl)transferase | 2-methylbutanoyl-CoA(4-) + dihydrolipoamide <=> S-(2-Methylbutanoyl)-dihydrolipoamide + Coenzyme A | cytoplasm | 2.3.1.168 | g.1629.peg.918 or g.1629.peg.385 or g.1629.peg.1953 | -
3-methylbutanoyl-CoA:enzyme N6-(dihydrolipoyl)lysine | dihydrolipoamide + Isovaleryl-CoA <=> S-(2-Methylbutanoyl)-dihydrolipoamide + Coenzyme A | cytoplasm | 2.3.1.168 | g.1629.peg.1953 or g.1629.peg.385 or g.1629.peg.918 | -
LPAMMBT2 | 2-Methyl-1-hydroxybutyl-TPP + lipoamide <=> S-(2-Methylbutanoyl)-dihydrolipoamide + Thiamine diphosphate | cytoplasm | 1.2.4.4 | g.1629.peg.79 and g.1629.peg.82 | -
Branched-chain alpha-keto acid dehydrogenase, E1 component, beta subunit (EC 1.2.4.4) | 3-methyl-2-oxobutanoate + proton + Thiamine diphosphate => 2-Methyl-1-hydroxypropyl-TPP + Carbon dioxide | cytoplasm | 1.2.4.4 | g.1629.peg.82 and g.1629.peg.79 | -
LPAMMPT | 2-Methyl-1-hydroxypropyl-TPP + lipoamide <=> S-(2-Methylpropanoyl)-dihydrolipoamide + Thiamine diphosphate | cytoplasm | 1.2.4.4 | g.1629.peg.82 and g.1629.peg.79 | -
2-methylpropanoyl-coa[c]:enzyme N6-(dihydrolipoyl)lysine | dihydrolipoamide + isobutyryl-CoA(4-) <=> S-(2-Methylpropanoyl)-dihydrolipoamide + Coenzyme A | cytoplasm | 2.3.1.168 | g.1629.peg.918 or g.1629.peg.385 or g.1629.peg.1953 | -
3 methyl 2 oxopentanoate decarboxylase | 3-methyl-2-oxopentanoate + proton + Thiamine diphosphate => 2-Methyl-1-hydroxybutyl-TPP + Carbon dioxide | cytoplasm | 1.2.4.4 | g.1629.peg.82 and g.1629.peg.79 | -
4-methyl-2-oxopentanoate decarboxylase | 4-methyl-2-oxopentanoate + proton + Thiamine diphosphate => 3-Methyl-1-hydroxybutyl-TPP + Carbon dioxide | cytoplasm | 1.2.4.4 | g.1629.peg.82 and g.1629.peg.79 | -
LPAMMBT | 3-Methyl-1-hydroxybutyl-TPP + lipoamide <=> S-(3-Methylbutanoyl)-dihydrolipoamide + Thiamine diphosphate | cytoplasm | 1.2.4.4 | g.1629.peg.82 and g.1629.peg.79 | -
(S)-2-Aceto-2-hydroxybutanoate pyruvate-lyase (carboxylating) | 2-Oxobutanoate + Hydroxy ethyl Thiamin diphosphate <=> (S)-2-Aceto-2-hydroxybutanoate + Thiamine diphosphate | cytoplasm | 2.2.1.6 | 465515.4.814_6.peg or 465515.4.815_7.peg | -
(S)-2-Aceto-2-hydroxybutanoate isomerase | (S)-2-Aceto-2-hydroxybutanoate <=> (R)-3-Hydroxy-3-methyl-2-oxopentanoate | cytoplasm | 1.1.1.86, 5.4.99.3 | g.1629.peg.2138 or g.1629.peg.2138 | -
(R)-2,3-Dihydroxy-3-methylpentanoate:NADP+ oxidoreductase | (R)-2,3-Dihydroxy-3-methylpentanoate + Nicotinamide adenine dinucleotide phosphate <=> (R)-3-Hydroxy-3-methyl-2-oxopentanoate + proton + Nicotinamide adenine dinucleotide phosphate - reduced | cytoplasm | 1.1.1.86 | g.1629.peg.2138 or g.1629.peg.2138 | -
ketol-acid reductoisomerase (2-Acetolactate) | (S)-2-Aceto-2-hydroxybutanoate + proton + Nicotinamide adenine dinucleotide phosphate - reduced <=> (R)-2,3-Dihydroxy-3-methylpentanoate + Nicotinamide adenine dinucleotide phosphate | cytoplasm | 1.1.1.86 | 465515.4.816.peg | -
Dihydroxy-acid dehydratase (2,3-dihydroxy-3-methylpentanoate) | (R)-2,3-Dihydroxy-3-methylpentanoate => 3-methyl-2-oxopentanoate + Water | cytoplasm | 4.2.1.9 | 465515.4.811.peg | -
Isoleucine Transaminase | 2-Oxoglutarate + L-isoleucine <=> 3-methyl-2-oxopentanoate + L-glutamate | cytoplasm | 2.6.1.42 | 465515.4.821_18.peg | -
Leucine Transaminase | 2-Oxoglutarate + L-leucine <=> 4-methyl-2-oxopentanoate + L-glutamate | cytoplasm | 2.6.1.42, 2.6.1.6, 2.6.1.67 | 465515.4.821_18.peg | -
Valine Transaminase | 2-Oxoglutarate + L-valine <=> 3-methyl-2-oxobutanoate + L-glutamate | cytoplasm | 2.6.1.42, 2.6.1.6 | 465515.4.821_18.peg | -
3-methyl-2-oxobutanoate synthase | 3-Carboxy-3-hydroxy-4-methylpentanoate + Coenzyme A + proton <=> 3-methyl-2-oxobutanoate + Acetyl-CoA + Water | cytoplasm | 2.3.3.13, 4.1.3.12 | 465515.4.1170.peg | -
Valine-pyruvate aminotransferase, reversible | Pyruvate + L-valine <=> 3-methyl-2-oxobutanoate + L-alanine | cytoplasm | 2.6.1.66 | 465515.4.2039.peg | -
pyruvatethiamin diphosphate acetaldehydetransferase | proton + Pyruvate + Thiamine diphosphate => Carbon dioxide + Hydroxy ethyl Thiamin diphosphate | cytoplasm | 2.2.1.6 | 465515.4.peg.814 or 465515.4.peg.815 | -
2-Acetolactate pyruvate-lyase (carboxylating) | (S)-2-Acetolactate + Thiamine diphosphate <=> Hydroxy ethyl Thiamin diphosphate + Pyruvate | cytoplasm | 2.2.1.6 | 465515.4.814_6.peg or 465515.4.815_7.peg | -
Lipoamide synthase | S-Acetyldihydrolipoamide + Thiamine diphosphate => Hydroxy ethyl Thiamin diphosphate + lipoamide | cytoplasm | 1.2.4.1 | g.1629.peg.2169 or (g.1629.peg.1600 and g.1629.peg.1182) | -
(S)-2-methylbutanoyl-coa[c]:acceptor 2,3-oxidoreductase | 2-methylbutanoyl-CoA(4-) + Flavin adenine dinucleotide oxidized <=> 2-methylcrotonoyl-CoA(4-) + Flavin adenine dinucleotide reduced | cytoplasm | 1.3.8.1, 1.3.8.7, 1.3.99.12 | g.1629.peg.1655 | -
3-hydroxyisobutyryl-CoA hydrolase | (S)-3-Hydroxyisobutyryl-CoA + Water => 3-hydroxy-2-methylpropanoate + Coenzyme A + proton | cytoplasm | 3.1.2.4 | g.1629.peg.1556 or g.1629.peg.1556 | -
3 hydroxyisobutyrate dehydrogenase | 3-hydroxy-2-methylpropanoate + Nicotinamide adenine dinucleotide => 2-methyl-3-oxopropanoate + proton + Nicotinamide adenine dinucleotide - reduced | cytoplasm | 1.1.1.31 | g.1629.peg.1868 or g.1629.peg.197 or g.1629.peg.846 or g.1629.peg.1470 or g.1629.peg.197 or g.1629.peg.1868 | -
methylmalonate-semialdehyde dehydrogenase | 2-methyl-3-oxopropanoate + Coenzyme A + Nicotinamide adenine dinucleotide => Carbon dioxide + Nicotinamide adenine dinucleotide - reduced + Propanoyl-CoA | cytoplasm | 1.2.1.27 | g.1629.peg.349 or g.1629.peg.1746 | -
3-Methylbutanoyl-CoA:(acceptor) 2,3-oxidoreductase | Flavin adenine dinucleotide oxidized + Isovaleryl-CoA <=> 3-methylbut-2-enoyl-CoA(4-) + Flavin adenine dinucleotide reduced | cytoplasm | 1.3.8.4 | g.1629.peg.1736 | -
Methylcrotonyl-CoA carboxylase | 3-methylbut-2-enoyl-CoA(4-) + ATP + Bicarbonate <=> trans-3-methylglutaconyl-CoA(5-) + ADP + proton + hydrogenphosphate | cytoplasm | 6.4.1.4 | g.1629.peg.1473 and unknown gene | -
dihydroxy-acid dehydratase (2,3-dihydroxy-3-methylbutanoate) | (R)-2,3-Dihydroxy-3-methylbutanoate => 3-methyl-2-oxobutanoate + Water | cytoplasm | 4.2.1.9 | 465515.4.811.peg | -
2-Methylpropanoyl-coa[c]:(acceptor) 2,3-oxidoreductase | Flavin adenine dinucleotide oxidized + isobutyryl-CoA(4-) <=> 2-Methylprop-2-enoyl-CoA + Flavin adenine dinucleotide reduced | cytoplasm | 1.3.8.1, 1.3.8.7, 1.3.99.12 | g.1629.peg.1655 | -
(2R,3S)-3-methylmalate:NAD+ oxidoreductase | D-erythro-3-Methylmalate + Nicotinamide adenine dinucleotide => 2-Oxobutanoate + Carbon dioxide + Nicotinamide adenine dinucleotide - reduced | cytoplasm | - | 465515.4.820.peg | -
3-isopropylmalate dehydrogenase (EC 1.1.1.85) | 3-Carboxy-2-hydroxy-4-methylpentanoate + Nicotinamide adenine dinucleotide <=> 3-Carboxy-4-methyl-2-oxopentanoate + proton + Nicotinamide adenine dinucleotide - reduced | cytoplasm | 1.1.1.85 | 465515.4.820.peg | -
2-Oxo-4-methyl-3-carboxypentanoate decarboxylation | 3-Carboxy-4-methyl-2-oxopentanoate + proton => 4-methyl-2-oxopentanoate + Carbon dioxide | cytoplasm | 1.1.1.85 | - | -
3-isopropylmalate dehydratase | 3-Carboxy-2-hydroxy-4-methylpentanoate <=> 2-Isopropylmaleate + Water | cytoplasm | 4.2.1.33 | 465515.4.834_15.peg or 465515.4.835_16.peg | -
2-isopropylmalate hydratase | 2-Isopropylmaleate + Water <=> 3-Carboxy-3-hydroxy-4-methylpentanoate | cytoplasm | 4.2.1.33 | 465515.4.834_15.peg or 465515.4.835_16.peg | -
ketol-acid reductoisomerase (2,3-dihydroxy-3-methylbutanoate) | (R)-2,3-Dihydroxy-3-methylbutanoate + Nicotinamide adenine dinucleotide phosphate <=> (S)-2-Acetolactate + proton + Nicotinamide adenine dinucleotide phosphate - reduced | cytoplasm | 1.1.1.86 | 465515.4.816.peg | -
(S)-2-Acetolactate isomerase | (S)-2-Acetolactate <=> 2-Oxo-3-hydroxyisovalerate | cytoplasm | 5.4.99.3, 1.1.1.86 | 465515.4.816.peg | -
ketol-acid reductoisomerase (2,3-dihydroxy-3-methylbutanoate) | (R)-2,3-Dihydroxy-3-methylbutanoate + Nicotinamide adenine dinucleotide phosphate <=> 2-Oxo-3-hydroxyisovalerate + proton + Nicotinamide adenine dinucleotide phosphate - reduced | cytoplasm | 1.1.1.86 | 465515.4.816.peg | -
2-Methylacetyl-CoA thiolase | 2-methylacetoacetyl-CoA(4-) + Coenzyme A => Acetyl-CoA + Propanoyl-CoA | cytoplasm | 2.3.1.16 | g.1629.peg.1170 or g.1629.peg.1189 or g.1629.peg.188 or g.1629.peg.782 | -
methylmalonate-semialdehyde dehydrogenase (malonic semialdehyde) | Coenzyme A + 3-oxopropanoate + Nicotinamide adenine dinucleotide => Acetyl-CoA + Carbon dioxide + Nicotinamide adenine dinucleotide - reduced | cytoplasm | 1.2.1.27 | g.1629.peg.1746 or g.1629.peg.349 | -
3-oxoacid CoA-transferase (Succinyl-CoA: acetoacetate) | Acetoacetate + Succinyl-CoA => Acetoacetyl-CoA + Succinate | cytoplasm | 2.8.3.5 | g.1629.peg.1082 or g.1629.peg.1105 | -

Subsystem: Valine, leucine, and isoleucine metabolism